Riboflavin metabolism - Corynebacterium pseudotuberculosis PAT10
KEGG pathway cpz00740
Organism: Corynebacterium pseudotuberculosis PAT10 (Prokaryotes > Bacteria > Actinomycetota > Corynebacterium)
The steps and any description are KEGG's general ones. This genome's genes are matched to them by orthology.
Class: Metabolism > Metabolism of cofactors and vitamins

[Riboflavin biosynthesis, plants and bacteria, GTP => riboflavin/FMN/FAD (module M00125, partly present)]
(1) GTP => 2,5-Diamino-6-(5-phospho-D-ribosylamino)pyrimidin-4(3H)-one. GTP + 4 H2O <=> Formate + 2,5-Diamino-6-(5-phospho-D-ribosylamino)pyrimidin-4(3H)-one + 2 Orthophosphate (R00425, EC 3.5.4.25). Catalysed by 3,4-dihydroxy 2-butanone 4-phosphate synthase / GTP cyclohydrolase II: ribA (CpPAT10_1112).
(2) 2,5-Diamino-6-(5-phospho-D-ribosylamino)pyrimidin-4(3H)-one => 5-Amino-6-(5'-phosphoribosylamino)uracil. 2,5-Diamino-6-(5-phospho-D-ribosylamino)pyrimidin-4(3H)-one + H2O <=> 5-Amino-6-(5'-phosphoribosylamino)uracil + Ammonia (R03459, EC 3.5.4.26). Catalysed by diaminohydroxyphosphoribosylaminopyrimidine deaminase / 5-amino-6-(5-phosphoribosylamino)uracil reductase: ribD (CpPAT10_1114).
(3) 5-Amino-6-(5'-phosphoribosylamino)uracil => 5-Amino-6-(5'-phospho-D-ribitylamino)uracil. 5-Amino-6-(5'-phospho-D-ribitylamino)uracil + NADP+ <=> 5-Amino-6-(5'-phosphoribosylamino)uracil + NADPH + H+ (R03458, EC 1.1.1.193). Catalysed by diaminohydroxyphosphoribosylaminopyrimidine deaminase / 5-amino-6-(5-phosphoribosylamino)uracil reductase: ribD.
(4) 5-Amino-6-(5'-phospho-D-ribitylamino)uracil => 5-Amino-6-(1-D-ribitylamino)uracil. Reaction R07280. No gene is listed for this step.
(5) New starting compound: D-Ribulose 5-phosphate => L-3,4-Dihydroxybutan-2-one 4-phosphate. D-Ribulose 5-phosphate <=> L-3,4-Dihydroxybutan-2-one 4-phosphate + Formate (R07281, EC 4.1.99.12). Catalysed by 3,4-dihydroxy 2-butanone 4-phosphate synthase / GTP cyclohydrolase II: ribA.
(6) 5-Amino-6-(1-D-ribitylamino)uracil + L-3,4-Dihydroxybutan-2-one 4-phosphate => 6,7-Dimethyl-8-(D-ribityl)lumazine. 5-Amino-6-(1-D-ribitylamino)uracil + L-3,4-Dihydroxybutan-2-one 4-phosphate <=> 6,7-Dimethyl-8-(D-ribityl)lumazine + 2 H2O + Orthophosphate (R04457, EC 2.5.1.78). Catalysed by 6,7-dimethyl-8-ribityllumazine synthase: ribH (CpPAT10_1111).
(7) 6,7-Dimethyl-8-(D-ribityl)lumazine => Riboflavin. 2 6,7-Dimethyl-8-(D-ribityl)lumazine <=> Riboflavin + 5-Amino-6-(1-D-ribitylamino)uracil (R00066, EC 2.5.1.9). Catalysed by riboflavin synthase: ribE (CpPAT10_1113).
(8) Riboflavin => FMN. ATP + Riboflavin <=> ADP + FMN (R00549, EC 2.7.1.26). Catalysed by riboflavin kinase / FMN adenylyltransferase: ribF (CpPAT10_1268).
(9) FMN => FAD. ATP + FMN <=> Diphosphate + FAD (R00161, EC 2.7.7.2). Catalysed by riboflavin kinase / FMN adenylyltransferase: ribF.

[Further reactions]
  FMN => Reduced FMN. Reduced FMN + NADP+ <=> FMN + NADPH + H+ (R05706, EC 1.5.1.38). Catalysed by FMN reductase: CpPAT10_1154, azoR (CpPAT10_1233).
